output_pathwaytools_ec042 (PaulineGHG/aucomana): crotonate fermentation (to acetate and cyclohexane carboxylate)
Organism: an organism or community that the file does not name
3 reactions and 5 genes.

- 2 acetyl-CoA <-> coenzyme A + acetoacetyl-CoA in the cytosol. acetyl-CoA acetyltransferase, encoded by (EC042_4223) or (EC042_2465) or (EC042_2582).
- (S)-3-hydroxybutanoyl-CoA + NAD+ <-> acetoacetyl-CoA + NADH + H+ in the cytosol. fatty oxidation complex subunit alpha [includes: enoyl-CoA hydratase; delta(3)-cis-delta(2)-trans-enoyl-CoA isomerase; 3-hydroxyacyl-CoA dehydrogenase; 3 hydroxybutyryl-CoA epimerase], encoded by (EC042_2581) or (EC042_4224).
- (S)-3-hydroxybutanoyl-CoA <-> H2O + crotonyl-CoA in the cytosol. (S)-3-hydroxybutanoyl-CoA dehydrogenase, encoded by EC042_2581.

Genes: EC042_4223, EC042_2465, EC042_2582, EC042_2581, EC042_4224